2702.528 (emmamglass/bacterialvaginosis_interactions): Fatty acid elongation
Organism: Gardnerella vaginalis
15 reactions and 4 genes.
The model file names no subsystems; reactions are grouped by the subsystem or pathway that their identifiers have in BiGG, VMH, KEGG or MetaCyc, so a group may be only a fragment of its pathway.
Identifiers like lor:AYI71_00225 are KEGG genes, often of other species, which seem to stand in for this genome's matching genes.

- 3-Oxopalmitoyl-CoA + NADH + H+ ⇌ (S)-3-Hydroxyhexadecanoyl-CoA + NAD in the cytosol. 3-Hydroxyacyl-Coa Dehydrogenase (C16:0) (EC 1.1.1.211, 1.1.1.35), encoded by lor:AYI71_00225 or lru:HMPREF0538_21246.
- (S)-3-Hydroxyhexadecanoyl-CoA ⇌ (2E)-Hexadecenoyl-CoA + H2O in the cytosol. Enoyl-Coa Hydratase (C16:0) (EC 4.2.1.17, 4.2.1.74), encoded by dex:HWD60_13890.
- 3-Oxooctanoyl-CoA + NADH + H+ ⇌ (S)-Hydroxyoctanoyl-CoA + NAD in the cytosol. 3-Hydroxyacyl-Coa Dehydrogenase (C8:0) (EC 1.1.1.211, 1.1.1.35), encoded by lor:AYI71_00225 or lru:HMPREF0538_21246.
- (S)-Hydroxyoctanoyl-CoA ⇌ (2E)-Octenoyl-CoA + H2O in the cytosol. Enoyl-Coa Hydratase (C8:0) (EC 4.2.1.17, 4.2.1.74), encoded by dex:HWD60_13890.
- (S)-3-Hydroxyacyl-CoA + NAD ⇌ 3-Oxoacyl-CoA + NADH + H+ in the cytosol. (3S)-3-Hydroxyacyl-CoA:NAD+ oxidoreductase (EC 1.1.1.-, 1.1.1.211, 1.1.1.35), encoded by lor:AYI71_00225 or lru:HMPREF0538_21246.
- 3-Oxodecanoyl-CoA + NADH + H+ ⇌ (S)-Hydroxydecanoyl-CoA + NAD in the cytosol. 3-Hydroxyacyl-Coa Dehydrogenase (C10:0) (EC 1.1.1.211, 1.1.1.35), encoded by lor:AYI71_00225 or lru:HMPREF0538_21246.
- (S)-Hydroxydecanoyl-CoA ⇌ (2E)-Decenoyl-CoA + H2O in the cytosol. Enoyl-Coa Hydratase (C10:0) (EC 4.2.1.17, 4.2.1.74), encoded by dex:HWD60_13890.
- 3-Oxododecanoyl-CoA + NADH + H+ ⇌ (S)-3-Hydroxydodecanoyl-CoA + NAD in the cytosol. 3-Hydroxyacyl-Coa Dehydrogenase (C12:0) (EC 1.1.1.211, 1.1.1.35), encoded by lor:AYI71_00225 or lru:HMPREF0538_21246.
- (S)-3-Hydroxydodecanoyl-CoA ⇌ (2E)-Dodecenoyl-CoA + H2O in the cytosol. Enoyl-Coa Hydratase (C12:0) (EC 4.2.1.17, 4.2.1.74), encoded by dex:HWD60_13890.
- 3-Oxotetradecanoyl-CoA + NADH + H+ ⇌ (S)-3-Hydroxytetradecanoyl-CoA + NAD in the cytosol. 3-Hydroxyacyl-Coa Dehydrogenase (C14:0) (EC 1.1.1.211, 1.1.1.35), encoded by lor:AYI71_00225 or lru:HMPREF0538_21246.
- (S)-3-Hydroxytetradecanoyl-CoA ⇌ (2E)-Tetradecenoyl-CoA + H2O in the cytosol. Enoyl-Coa Hydratase (C14:0) (EC 4.2.1.17, 4.2.1.74), encoded by dex:HWD60_13890.
- (S)-3-Hydroxyacyl-CoA ⇌ trans-2-Enoyl-CoA + H2O in the cytosol. (3S)-3-Hydroxyacyl-CoA hydro-lyase (EC 4.2.1.-, 4.2.1.134, 4.2.1.17), encoded by dex:HWD60_13890.
- Acetyl-CoA + Butyryl-CoA ⇌ CoA + 3-Oxohexanoyl-CoA in the cytosol. Acetyl-Coa C-Acyltransferase, Putative / 3-Ketoacyl-Coa Thiolase, Putative (EC 2.3.1.16, 2.3.1.9), encoded by lmu:LBLM1_07370.
- 3-Oxohexanoyl-CoA + NADH + H+ ⇌ (S)-Hydroxyhexanoyl-CoA + NAD in the cytosol. 3-Hydroxyacyl-Coa Dehydrogenase (C6:0) (EC 1.1.1.211, 1.1.1.35), encoded by lor:AYI71_00225 or lru:HMPREF0538_21246.
- (S)-Hydroxyhexanoyl-CoA ⇌ (2E)-Hexenoyl-CoA + H2O in the cytosol. Enoyl-Coa Hydratase (C6:0) (EC 4.2.1.-, 4.2.1.17, 4.2.1.74), encoded by dex:HWD60_13890.

Genes: lor:AYI71_00225, lru:HMPREF0538_21246, dex:HWD60_13890, lmu:LBLM1_07370